humanGEM (SysBioChalmers/EnzymeConstrained_humanModels): Fatty acid desaturation (even-chain)
Organism: Homo sapiens
12 reactions and 6 genes.

1. Stearoyl Coenzyme A 9-Desaturase (HMR_2281), EC 1.14.19.1
   H+ + myristoyl-CoA + NADPH + O2 → (9E)-tetradecenoyl-CoA + 2 H2O + NADP+  (cytosol)
   Genes: SCD or SCD5

2. Stearoyl Coenzyme A 9-Desaturase (HMR_2282), EC 1.14.19.1
   H+ + myristoyl-CoA + NADPH + O2 → (7Z)-tetradecenoyl-CoA + 2 H2O + NADP+  (cytosol)
   Genes: SCD or SCD5

3. Stearoyl Coenzyme A 9-Desaturase (HMR_2284), EC 1.14.19.1
   H+ + myristoyl-CoA + NADPH + O2 → 5-tetradecenoyl-CoA + 2 H2O + NADP+  (cytosol)
   Genes: SCD or SCD5

4. HMR_2286, EC 1.14.19.1
   H+ + NADPH + O2 + palmitoyl-CoA → 2 H2O + NADP+ + palmitoleoyl-CoA  (cytosol)
   Genes: SCD or SCD5

5. Stearoyl Coenzyme A 9-Desaturase (HMR_2287), EC 1.14.19.1
   H+ + NADPH + O2 + palmitoyl-CoA → 7-hexadecenoyl-CoA + 2 H2O + NADP+  (cytosol)
   Genes: SCD or SCD5

6. Stearoyl Coenzyme A 9-Desaturase (HMR_2292), EC 1.14.19.1
   H+ + NADPH + O2 + stearoyl-CoA → (13Z)-octadecenoyl-CoA + 2 H2O + NADP+  (cytosol)
   Genes: SCD or SCD5

7. Stearoyl Coenzyme A 9-Desaturase (HMR_2293), EC 1.14.19.1
   H+ + NADPH + O2 + stearoyl-CoA → cis-vaccenoyl-CoA + 2 H2O + NADP+  (cytosol)
   Genes: SCD or SCD5

8. HMR_2294, EC 1.14.19.1
   H+ + NADPH + O2 + stearoyl-CoA → 2 H2O + NADP+ + oleoyl-CoA  (cytosol)
   Genes: SCD or SCD5 or FADS6

9. HMR 2359 (HMR_2359), EC 1.14.19.-
   H+ + NADPH + O2 + oleoyl-CoA → (6Z,9Z)-octadecadienoyl-CoA + 2 H2O + NADP+  (cytosol)
   Genes: FADS2 or FADS1 or FADS3

10. Stearoyl Coenzyme A 9-Desaturase (HMR_2295), EC 1.14.19.1
   H+ + NADPH + O2 + stearoyl-CoA → (9E)-octadecenoyl-CoA + 2 H2O + NADP+  (cytosol)
   Genes: SCD or SCD5

11. Stearoyl Coenzyme A 9-Desaturase (HMR_2296), EC 1.14.19.1
   H+ + NADPH + O2 + stearoyl-CoA → (7Z)-octadecenoyl-CoA + 2 H2O + NADP+  (cytosol)
   Genes: SCD or SCD5

12. HMR 2365 (HMR_2365), EC 1.14.19.-
   (8Z,11Z)-eicosadienoyl-CoA + H+ + NADPH + O2 → (5Z,8Z,11Z)-eicosatrienoyl-CoA + 2 H2O + NADP+  (cytosol)
   Genes: FADS2 or FADS1 or FADS3

Genes: SCD, SCD5, FADS6, FADS2, FADS1, FADS3